Phospholipid Biosynthesis CL(15:0cycw5/19:0cycw7/19:0cycw7/18:1(9Z)) (SMP0001218, PW001202)

Organism: Escherichia coli
Category: Metabolite Pathway / Metabolic

Description
Phospholipids are membrane components in E. coli. The major phospholipids of E. coli are phosphatidylethanolamine, phosphatidylglycerol, and cardiolipin. All phospholipids contain sn-glycerol-3-phosphate esterified with fatty acids at the sn-1 and sn-2 positions. The reaction starts from a glycerone phosphate (dihydroxyacetone phosphate) produced in glycolysis. The glycerone phosphate is transformed into an sn-glycerol 3-phosphate (glycerol 3 phosphate) by NADPH-driven glycerol-3-phosphate dehydrogenase. sn-Glycerol 3-phosphate is transformed to a 1-acyl-sn-glycerol 3-phosphate (lysophosphatidic acid). This can be achieved by an sn-glycerol-3-phosphate acyltransferase that interacts either with a long-chain acyl-CoA or with an acyl-[acp]. The 1-acyl-sn-glycerol 3-phosphate is transformed into a 1,2-diacyl-sn-glycerol 3-phosphate (phosphatidic acid) through a 1-acylglycerol-3-phosphate O-acyltransferase. This compound is then converted into a CPD-diacylglycerol through a CTP phosphatidate cytididyltransferase. CPD-diacylglycerol can be transformed either into an L-1-phosphatidylserine or an L-1-phosphatidylglycerol-phosphate through a phosphatidylserine synthase or a phosphatidylglycerophosphate synthase, respectively. The L-1-phosphatidylserine transforms into L-1-phosphatidylethanolamine through a phosphatidylserine decarboxylase. On the other hand, L-1-phosphatidylglycerol-phosphate gets transformed into an L-1-phosphatidyl-glycerol through a phosphatidylglycerophosphatase. These 2 products combine to produce a cardiolipin and an ethanolamine. The L-1 phosphatidyl-glycerol can also interact with cardiolipin synthase resulting in a glycerol and a cardiolipin.

Proteins
1-acyl-sn-glycerol-3-phosphate acyltransferase (plsC, P26647); Glycerol-3-phosphate dehydrogenase [NAD(P)+] (gpsA, P0A6S7); Phosphatidylglycerophosphatase A (pgpA, P18200); CDP-diacylglycerol--serine O-phosphatidyltransferase (pssA, P23830); Acyl carrier protein (acpP, P0A6A8); Glycerol-3-phosphate acyltransferase (plsB, P0A7A7); CDP-diacylglycerol--glycerol-3-phosphate 3-phosphatidyltransferase (pgsA, P0ABF8); cardiolipin synthase c (clsC, P75919); Phosphatidate cytidylyltransferase (cdsA, P0ABG1); Phosphatidylserine decarboxylase proenzyme (psd, P0A8K1); Phosphatidylglycerophosphatase B (pgpB, P0A924)

Metabolites
CDP-DG(19:1(9Z)/18:1(9Z)); CL(15:0cyclo/19:0cycv8c/19:0cycv8c/18:1(9Z)); Carbon dioxide; Coenzyme A; Cytidine monophosphate; Cytidine triphosphate; DG(19:1(9Z)/18:1(9Z)/0:0); Dihydroxyacetone phosphate; Ethanolamine; Glycerol 3-phosphate; Hydrogen Ion; L-Serine; LPA(18:1(9Z)/0:0); NADP; NADPH; Octadecenoyl-CoA (N-C18:1CoA); PE(18:1(9Z)/19:iso); PG(15:0/19:iso); PGP(16:1(9Z)/18:1(9Z)); PGP(18:1(9Z)/18:1(9Z)); PS(18:1(9Z)/19:iso); PS(19:iso/18:1(9Z)); Phosphate; Pyrophosphate; Stearoyl-CoA; Water

Reactions
1. Dihydroxyacetone phosphate + Hydrogen Ion + NADPH => NADP + Glycerol 3-phosphate; catalysed by glycerol-3-phosphate dehydrogenase (aerobic) (gpsA); EC 1.1.1.94
2. Acyl carrier protein (acpP) + Glycerol 3-phosphate => Acyl carrier protein (acpP) + LPA(18:1(9Z)/0:0); catalysed by Glycerol-3-phosphate acyltransferase (plsB)
3. LPA(18:1(9Z)/0:0) + Stearoyl-CoA => Coenzyme A + DG(19:1(9Z)/18:1(9Z)/0:0); catalysed by 1-acyl-sn-glycerol-3-phosphate acyltransferase (plsC)
4. Cytidine triphosphate + Hydrogen Ion + DG(19:1(9Z)/18:1(9Z)/0:0) => CDP-DG(19:1(9Z)/18:1(9Z)) + Pyrophosphate; catalysed by Phosphatidate cytidylyltransferase (cdsA)
5. CDP-DG(19:1(9Z)/18:1(9Z)) + Glycerol 3-phosphate => Cytidine monophosphate + Hydrogen Ion + PGP(18:1(9Z)/18:1(9Z)); catalysed by CDP-diacylglycerol--glycerol-3-phosphate 3-phosphatidyltransferase (pgsA)
6. CDP-DG(19:1(9Z)/18:1(9Z)) + L-Serine => Cytidine monophosphate + Hydrogen Ion + PS(19:iso/18:1(9Z)); catalysed by CDP-diacylglycerol--serine O-phosphatidyltransferase (pssA)
7. Acyl carrier protein (acpP) + LPA(18:1(9Z)/0:0) => Acyl carrier protein (acpP) + DG(19:1(9Z)/18:1(9Z)/0:0); catalysed by 1-acyl-sn-glycerol-3-phosphate acyltransferase (plsC)
8. Octadecenoyl-CoA (N-C18:1CoA) + Glycerol 3-phosphate => Coenzyme A + LPA(18:1(9Z)/0:0); catalysed by Glycerol-3-phosphate acyltransferase (plsB)
9. Water + PGP(16:1(9Z)/18:1(9Z)) => Phosphate + PG(15:0/19:iso); catalysed by phosphatidylglycerophosphatase (pgpB, pgpA)
10. PS(18:1(9Z)/19:iso) + Hydrogen Ion => PE(18:1(9Z)/19:iso) + Carbon dioxide; catalysed by Phosphatidylserine decarboxylase proenzyme (psd)
11. PE(18:1(9Z)/19:iso) + PG(15:0/19:iso) => Ethanolamine + CL(15:0cyclo/19:0cycv8c/19:0cycv8c/18:1(9Z)); catalysed by cardiolipin synthase c (clsC)

Linked pathways
glycolysis and pyruvate dehydrogenase (SMP00807)

References
PMID 26443744, PMID 8041620, PMID 9278503, PMID 16738553, PMID 10074094, PMID 6251087, PMID 6997313, PMID 1557036, PMID 2995358, PMID 2002065, PMID 9205837, PMID 3042771, PMID 7610040, PMID 3003065, PMID 8195097, PMID 9097040, PMID 2846511, PMID 8940025